Cardiolipin Biosynthesis CL(i-12:0/a-13:0/i-13:0/i-24:0)[rac] (SMP0357022)

Organism: Homo sapiens
Category: Metabolite Pathway / Metabolic

Summary
Cardiolipin (CL) is an important component of the inner mitochondrial membrane where it constitutes about 20% of the total lipid composition. It is essential for the optimal function of numerous enzymes that are involved in mitochondrial energy metabolism (Wikipedia). Cardiolipin biosynthesis occurs mainly in the mitochondria, but there also exists an alternative synthesis route for CDP-diacylglycerol that takes place in the endoplasmic reticulum. This second route may supplement this pathway. All membrane-localized enzymes are coloured dark green in the image. First, dihydroxyacetone phosphate (or glycerone phosphate) from glycolysis is used by the cytosolic enzyme glycerol-3-phosphate dehydrogenase [NAD(+)] to synthesize sn-glycerol 3-phosphate. Second, the mitochondrial outer membrane enzyme glycerol-3-phosphate acyltransferase esterifies an acyl-group to the sn-1 position of sn-glycerol 3-phosphate to form 1-acyl-sn-glycerol 3-phosphate (lysophosphatidic acid or LPA). Third, the enzyme 1-acyl-sn-glycerol-3-phosphate acyltransferase converts LPA into phosphatidic acid (PA or 1,2-diacyl-sn-glycerol 3-phosphate) by esterifying an acyl-group to the sn-2 position of the glycerol backbone. PA is then transferred to the inner mitochondrial membrane to continue cardiolipin synthesis. Fourth, magnesium-dependent phosphatidate cytidylyltransferase catalyzes the conversion of PA into CDP-diacylglycerol. Fifth, CDP-diacylglycerol--glycerol-3-phosphate 3-phosphatidyltransferase synthesizes phosphatidylglycerophosphate (PGP). Sixth, phosphatidylglycerophosphatase and protein-tyrosine phosphatase dephosphorylates PGP to form phosphatidylglycerol (PG). Last, cardiolipin synthase catalyzes the synthesis of cardiolipin by transferring a phosphatidyl group from a second CDP-diacylglycerol to PG. It requires a divalent metal cation cofactor.

Reactions among these elements
1. Dihydroxyacetone phosphate + NADH => Glycerol 3-phosphate + NAD; catalysed by Glycerol-3-phosphate dehydrogenase [NAD(+)], cytoplasmic (GPD1)
2. Isododecanoyl-CoA + Glycerol 3-phosphate => Coenzyme A + LysoPA(i-12:0/0:0); catalysed by Glycerol-3-phosphate acyltransferase (GPAM)
3. LysoPA(i-12:0/0:0) + Anteisotridecanoyl-CoA => PA(i-12:0/a-13:0) + Coenzyme A; catalysed by 1-Acyl-sn-glycerol-3-phosphate acyltransferase epsilon (AGPAT5)
4. Cytidine triphosphate + PA(i-12:0/a-13:0) => Pyrophosphate + CDP-DG(i-12:0/a-13:0); catalysed by Phosphatidate cytidylyltransferase 2 (CDS2)
5. CDP-DG(i-12:0/a-13:0) + Glycerol 3-phosphate => PGP(i-12:0/a-13:0) + Cytidine monophosphate; catalysed by CDP-diacylglycerol--glycerol-3-phosphate 3-phosphatidyltransferase, mitochondrial (PGS1)

Proteins
Glycerol-3-phosphate dehydrogenase [NAD(+)], cytoplasmic (GPD1, P21695); 1-Acyl-sn-glycerol-3-phosphate acyltransferase epsilon (AGPAT5, Q9NUQ2); Phosphatidate cytidylyltransferase 2 (CDS2, O95674); CDP-diacylglycerol--glycerol-3-phosphate 3-phosphatidyltransferase, mitochondrial (PGS1, Q32NB8); Phosphatidylglycerophosphatase and protein-tyrosine phosphatase 1 (PTPMT1, Q8WUK0); Cardiolipin synthase (CRLS1, Q9UJA2); Glycerol-3-phosphate acyltransferase

Genes in the diagram
GPAM

Metabolites
Anteisotridecanoyl-CoA; CDP-DG(i-12:0/a-13:0); CDP-DG(i-13:0/i-24:0); Coenzyme A; Cytidine monophosphate; Cytidine triphosphate; Dihydroxyacetone phosphate; Glycerol 3-phosphate; Hydrogen Ion; Isododecanoyl-CoA; LysoPA(i-12:0/0:0); NAD; NADH; PA(i-12:0/a-13:0); PG(16:0/16:0); PGP(i-12:0/a-13:0); Phosphate; Pyrophosphate; Water

References
PMID 16678169, PMID 21173190, PMID 22409430, PMID 16460752, PMID 24549054, PMID 7772607, PMID 14702039, PMID 17974005